One subsystem of blankName (QuantitativeBiology/ai-hackathon-humangem), a genome-scale metabolic model of Homo sapiens: 21 reactions and 21 genes.

1. L-Tyrosine:tRNA(Tyr) ligase (AMP-forming), EC 6.1.1.1
   ATP + tRNA(tyr) + tyrosine => AMP + L-tyrosyl-tRNA(tyr) + PPi  (cytosol)
   Genes: YARS1
   Rhea 10220; KEGG R02918; MetaNetX MNXR105001

2. L-Alanine:tRNA(Ala) ligase (AMP-forming), EC 6.1.1.7
   alanine + ATP + tRNA(ala) => AMP + L-alanyl-tRNA(ala) + PPi  (cytosol)
   Genes: AARS1
   Rhea 12540; KEGG R03038; MetaNetX MNXR107903

3. L-Arginine:tRNA(Arg) ligase (AMP-forming), EC 6.1.1.19
   arginine + ATP + tRNA(arg) => AMP + L-arginyl-tRNA(arg) + PPi  (cytosol)
   Genes: RARS1
   Rhea 20301; KEGG R03646; MetaNetX MNXR95950

4. L-Asparagine:tRNA(Asn) ligase (AMP-forming), EC 6.1.1.22
   asparagine + ATP + tRNA(asn) => AMP + L-asparaginyl-tRNA(asn) + PPi  (cytosol)
   Genes: NARS1
   Rhea 11180; KEGG R03648; MetaNetX MNXR96064

5. L-Aspartate:tRNA(Asp) ligase (AMP-forming), EC 6.1.1.12
   aspartate + ATP + tRNA(asp) => AMP + L-aspartyl-tRNA(asp) + PPi  (cytosol)
   Genes: DARS1
   Rhea 18349; KEGG R05577; MetaNetX MNXR96101

6. L-Cysteine:tRNA(Cys) ligase (AMP-forming), EC 6.1.1.16
   ATP + cysteine + tRNA(cys) => AMP + L-cysteinyl-tRNA(cys) + PPi  (cytosol)
   Genes: CARS1
   Rhea 17773; KEGG R03650; MetaNetX MNXR97018

7. L-Glutamine:tRNA(Gln) ligase (AMP-forming), EC 6.1.1.18
   ATP + glutamine + tRNA(gln) => AMP + L-glutaminyl-tRNA(gln) + PPi  (cytosol)
   Genes: QARS1
   Rhea 20121; KEGG R03652; MetaNetX MNXR100257

8. L-glutamate:tRNA(Glu) ligase (AMP-forming), EC 6.1.1.17
   ATP + glutamate + tRNA(glu) => AMP + L-glutamyl-tRNA(glu) + PPi  (cytosol)
   Genes: EPRS1
   Rhea 18397; KEGG R05578; MetaNetX MNXR100295

9. glycine:tRNA(Gly) ligase (AMP-forming), EC 6.1.1.14
   ATP + glycine + tRNA(gly) => AMP + glycyl-tRNA(gly) + PPi  (cytosol)
   Genes: GARS1
   Rhea 16014, 16013; KEGG R03654; MetaNetX MNXR100365

10. L-Histidine:tRNA(His) ligase (AMP-forming), EC 6.1.1.21
   ATP + histidine + tRNA(his) => AMP + L-histidyl-tRNA(his) + PPi  (cytosol)
   Genes: HARS1
   Rhea 17313; KEGG R03655; MetaNetX MNXR100643

11. L-Isoleucine:tRNA(Ile) ligase (AMP-forming), EC 6.1.1.5
   ATP + isoleucine + tRNA(ile) => AMP + L-isoleucyl-tRNA(ile) + PPi  (cytosol)
   Genes: IARS1
   Rhea 11060; KEGG R03656; MetaNetX MNXR100820

12. L-Leucine:tRNA(Leu) ligase (AMP-forming), EC 6.1.1.4
   ATP + leucine + tRNA(leu) => AMP + L-leucyl-tRNA(leu) + PPi  (cytosol)
   Genes: LARS1
   Rhea 11688; KEGG R03657; MetaNetX MNXR101053

13. L-lysine:tRNALys ligase (AMP-forming), EC 6.1.1.6
   ATP + lysine + tRNA(lys) => AMP + L-lysyl-tRNA(lys) + PPi  (cytosol)
   Genes: KARS1
   Rhea 20792; KEGG R03658; MetaNetX MNXR101264

14. L-Methionine:tRNAMet ligase (AMP-forming), EC 6.1.1.10
   ATP + methionine + tRNA(met) => AMP + L-methionyl-tRNA(met) + PPi  (cytosol)
   Genes: MARS1
   Rhea 13481; KEGG R03659; MetaNetX MNXR101488

15. 10-Formyltetrahydrofolate:L-methionyl-tRNA N-formyltransferase, EC 2.1.2.9
   10-formyl-THF + L-methionyl-tRNA(met) => N-formylmethionyl-tRNA + THF  (cytosol)
   Genes: MTFMT
   Rhea 24380; KEGG R03940; MetaNetX MNXR99604

16. L-Phenylalanine:tRNA(Ala) ligase (AMP-forming), EC 6.1.1.20
   ATP + phenylalanine + tRNA(phe) => AMP + L-phenylalanyl-tRNA(phe) + PPi  (cytosol)
   Genes: FARSB and FARSA
   Rhea 19413; KEGG R03660; MetaNetX MNXR102634

17. L-proline:tRNA(Pro) ligase (AMP-forming), EC 6.1.1.15
   ATP + proline + tRNA(pro) => AMP + L-prolyl-tRNA(pro) + PPi  (cytosol)
   Genes: EPRS1
   Rhea 14305; KEGG R03661; MetaNetX MNXR103208

18. L-Serine:tRNA(Ser) ligase (AMP-forming), EC 6.1.1.11
   ATP + serine + tRNA(ser) => AMP + L-seryl-tRNA(ser) + PPi  (cytosol)
   Genes: SARS1
   Rhea 12292; KEGG R03662; MetaNetX MNXR104350

19. L-Threonine:tRNA(Thr) ligase (AMP-forming), EC 6.1.1.3
   ATP + threonine + tRNA(thr) => AMP + L-threonyl-tRNA(thr) + PPi  (cytosol)
   Genes: TARS1
   Rhea 24624; KEGG R03663; MetaNetX MNXR104848

20. L-Tryptophan -tRNA(Trp) ligase (AMP-forming), EC 6.1.1.2
   ATP + tRNA(trp) + tryptophan => AMP + L-tryptophanyl-tRNA(trp) + PPi  (cytosol)
   Genes: WARS1
   Rhea 24080; KEGG R03664; MetaNetX MNXR104948

21. L-Valine:tRNAVal ligase (AMP-forming), EC 6.1.1.9
   ATP + tRNA(val) + valine => AMP + L-valyl-tRNA(val) + PPi  (cytosol)
   Genes: VARS1
   Rhea 10704; KEGG R03665; MetaNetX MNXR105186

Subsystem: Aminoacyl-tRNA biosynthesis